Serinicoccus-marinus (paromita98/RECONSTRUCTION-OF-GENOME-SCALE-METABOLIC-MODEL): L-histidine degradation VI
Organism: Serinicoccus marinus
3 reactions and 3 genes.

1. L-histidine ammonia-lyase (urocanate-forming), EC 4.3.1.3
   L-Histidine → NH3 + Urocanate  (cytosol)
   Genes: NZ_CP043808_1_3081858_3080299
   KEGG R01168; MetaNetX MNXR100639

2. 4,5-Dihydro-4-oxo-5-imidazolepropanoate hydro-lyase, EC 4.2.1.49
   H2O + Urocanate → H+ + 4-Imidazolone-5-propanoate  (cytosol)
   Genes: NZ_CP043808_1_3080200_3078551
   KEGG R02914; MetaNetX MNXR105150

3. 4-imidazolone-5-propanoate amidohydrolase, EC 3.5.2.7
   H2O + H+ + 4-Imidazolone-5-propanoate → N-Formimino-L-glutamate  (cytosol)
   Genes: NZ_CP043808_1_3072871_3071678
   KEGG R02288; MetaNetX MNXR100896

Genes: NZ_CP043808_1_3081858_3080299, NZ_CP043808_1_3072871_3071678, NZ_CP043808_1_3080200_3078551